One subsystem of Lactobacillus rhamnosus GG ATCC 53103 (Tjmoutinho/Lactobacillus), a genome-scale metabolic model of Lacticaseibacillus rhamnosus GG: 4 reactions and 2 genes.
The model file names no subsystems; reactions are grouped by the subsystem or pathway that their identifiers have in BiGG, VMH, KEGG or MetaCyc, so a group may be only a fragment of its pathway.

1. rxn04779, EC 3.5.4.-
   H2O + H+ + Cyromazine <-> NH3 + N-Cyclopropylammeline  (cytosol)
   Genes: 568703_._30_._peg_._1486

2. rxn04780, EC 3.5.4.-
   H2O + H+ + N-Cyclopropylammeline <-> NH3 + N-Cyclopropylammelide  (cytosol)
   Genes: 568703_._30_._peg_._1486

3. rxn04781, EC 3.5.4.-
   H2O + H+ + N-Cyclopropylammelide <-> Cyanuric acid + Cyclopropylamine  (cytosol)
   Genes: 568703_._30_._peg_._1486

4. biuret amidohydrolase, EC 3.5.1.84
   H2O + Biuret <-> NH3 + Allophanate  (cytosol)
   Genes: 568703_._30_._peg_._1310

Subsystem: Atrazine degradation